Organism: Drosophila melanogaster
Category: Metabolic

## Description
A triglyceride (TG, triacylglycerol, TAG, or triacylglyceride) is an ester derived from glycerol and three fatty acids. Triglycerides are the main constituents of body fat in humans and other animals, as well as vegetable fat (Wikipedia). De novo biosynthesis of triglycerides is also known as the phosphatidic acid pathway. All membrane-localized enzymes are coloured dark green in the image. First, dihydroxyacetone phosphate (or glycerone phosphate) from glycolysis is used by the cytoplasmic enzyme glycerol-3-phosphate dehydrogenase [NAD(+)] to synthesize sn-glycerol 3-phosphate. Second, the mitochondrial outer membrane enzyme glycerol-3-phosphate acyltransferase esterifies an acyl-group to the sn-1 position of sn-glycerol 3-phosphate to form 1-acyl-sn-glycerol 3-phosphate (lysophosphatidic acid or LPA). The next three steps are localized to the endoplasmic reticulum membrane. The enzyme 1-acyl-sn-glycerol-3-phosphate acyltransferase converts LPA into phosphatidic acid (1,2-diacyl-sn-glycerol 3-phosphate) by esterifying an acyl-group to the sn-2 position of the glycerol backbone. Next, phosphatidate phosphatase catalyzes the conversion of phosphatidic acid into diacylglycerol. Last, the enzyme diacylglycerol O-acyltransferase synthesizes triacylglycerol from diacylglycerol and a fatty acyl-CoA.

## Reactions
1. NADH + Dihydroxyacetone phosphate + Hydrogen Ion => NAD + Glycerol 3-phosphate; catalysed by Glycerol-3-phosphate dehydrogenase [NAD(+)], cytoplasmic (Gpdh)
2. Tetradecanoyl-CoA + Glycerol 3-phosphate => Coenzyme A + LPA(14:0/0:0); catalysed by BcDNA.GH07066 (mino)
3. Transport: LPA(14:0/0:0) [Mitochondrial Outer Membrane] => LPA(14:0/0:0) [Endoplasmic Reticulum Membrane]
4. Oleoyl-CoA + LPA(14:0/0:0) => Coenzyme A + PA(14:0/18:1(9Z)); catalysed by 1-acyl-sn-glycerol-3-phosphate acyltransferase (Agpat1)
5. Water + PA(14:0/18:1(9Z)) => DG(14:0/18:1(9Z)/0:0) + Phosphate; catalysed by Phosphatidate phosphatase (wun)
6. DG(14:0/18:1(9Z)/0:0) + Stearidonoyl-CoA => Coenzyme A + TG(14:0/18:1(9Z)/18:4(6Z,9Z,12Z,15Z)); catalysed by O-acyltransferase (CG8112)

## Linked pathways
Glycolysis via Dihydroxyacetone phosphate

## Proteins
Putative phosphatidate phosphatase (wun, Q9V576); BcDNA.GH07066 (mino, Q9Y137); O-acyltransferase (CG8112, Q8MYW9); 1-acyl-sn-glycerol-3-phosphate acyltransferase (Agpat1, Q9VYJ4); Glycerol-3-phosphate dehydrogenase [NAD(+)], cytoplasmic (Gpdh, Q9VML0)

## Metabolites
Coenzyme A; DG(14:0/18:1(9Z)/0:0); Dihydroxyacetone phosphate; Glycerol 3-phosphate; Hydrogen Ion; LPA(14:0/0:0); NAD; NADH; Oleoyl-CoA; PA(14:0/18:1(9Z)); Phosphate; Stearidonoyl-CoA; TG(14:0/18:1(9Z)/18:4(6Z,9Z,12Z,15Z)); Tetradecanoyl-CoA; Water

## References
PMID 8944226, PMID 21676256

Pathway: De Novo Triacylglycerol Biosynthesis TG(14:0/18:1(9Z)/18:4(6Z,9Z,12Z,15Z)) (SMP0095773, PW096796)